A KEGG organism pathway
Organism: Paenarthrobacter sp. YJN-5 (Prokaryotes > Bacteria > Actinomycetota > Paenarthrobacter)
Derived from the reference map by orthology, which does not show that the pathway is active here.
Only part of this genome's gene assignments is listed here.

[Reactions]
- L-Tyrosine <=> 3-(4-Hydroxyphenyl)pyruvate. L-Tyrosine + 2-Oxoglutarate <=> 3-(4-Hydroxyphenyl)pyruvate + L-Glutamate (R00734, EC 2.6.1.1). Catalysed by aspartate aminotransferase: HMI59_06020.
- 2-Hydroxy-5-carboxymethylmuconate semialdehyde <=> 5-Carboxymethyl-2-hydroxymuconate. 2-Hydroxy-5-carboxymethylmuconate semialdehyde + NAD+ + H2O <=> 5-Carboxymethyl-2-hydroxymuconate + NADH + H+ (R04418, EC 1.2.1.60). Catalysed by 5-carboxymethyl-2-hydroxymuconic-semialdehyde dehydrogenase: hpaE (HMI59_11730).
- Maleylpyruvate <=> 3-Fumarylpyruvate (R03868, EC 5.2.1.4). Catalysed by maleylpyruvate isomerase: HMI59_13690.
- 2-Hydroxyhepta-2,4-dienedioate => 2,4-Dihydroxyhept-2-enedioate. 2-Hydroxyhepta-2,4-dienedioate + H2O <=> 2,4-Dihydroxyhept-2-enedioate (R06897, EC 4.2.1.-). Catalysed by 2-oxo-hept-3-ene-1,7-dioate hydratase: hpaH (HMI59_11740).
- 2-Oxohept-3-enedioate => 2,4-Dihydroxyhept-2-enedioate. 2-Oxohept-3-enedioate + H2O <=> 2,4-Dihydroxyhept-2-enedioate (R04132, EC 4.2.1.-). Catalysed by 2-oxo-hept-3-ene-1,7-dioate hydratase: hpaH.

The pathway described above: Tyrosine metabolism - Paenarthrobacter sp. YJN-5
KEGG pathway payj00350
Class: Metabolism > Amino acid metabolism
